Cardiolipin Biosynthesis CL(12:0/12:0/12:0/26:0) (PW005879)

Organism: Saccharomyces cerevisiae S288C
Source: YMDB

Proteins:
Probable 1-acyl-sn-glycerol-3-phosphate acyltransferase (SLC1, YDL052C, P33333); Glycerol-3-phosphate O-acyltransferase 1 (GPT1, YBL011W, P32784); Glycerol-3-phosphate O-acyltransferase 2 (GPT2, YKR067W, P36148); Lysophospholipid acyltransferase (ALE1, YOR175C, Q08548); CDP-diacylglycerol--glycerol-3-phosphate 3-phosphatidyltransferase (PGS1, YCL004W, P25578); Phosphatidate cytidylyltransferase (CDS1, YBR029C, P38221); Cardiolipin synthase (CRD1, YDL142C, Q07560); Lipase 5 (TGL5, YOR081C, Q12043); Lipase 4 (TGL4, YKR089C, P36165); Phosphatidylglycerophosphatase GEP4, mitochondrial (GEP4, YHR100C, P38812); Taz1p (N1NWI7); Cld1p (N1P9W4); Mitochondrial distribution and morphology protein 35 (MDM35, YKL053C-A, O60200); Mitochondrial distribution and morphology protein 10 (MDM10, YAL010C, P18409); Maintenance of mitochondrial morphology protein 1 (MMM1, YLL006W, P41800); Mitochondrial distribution and morphology protein 34 (MDM34, YGL219C, P53083); Phosphatidate cytidylyltransferase, mitochondrial (TAM41, YGR046W, P53230); Protein UPS1, mitochondrial (UPS1, YLR193C, Q05776); Lysophosphatidic acid:oleoyl-CoA acyltransferase 1 (LOA1, YPR139C, Q06508); Mitochondrial distribution and morphology protein 12 (MDM12, YOL009C, Q92328)

Metabolites:
Coenzyme A; Glycerol 3-phosphate; Pyrophosphate; LPA(16:0/0:0); Cytidine triphosphate; Palmityl-CoA; Dihydroxyacetone phosphate; Cytidine monophosphate; NADPH; NADP; hexadec-2-enoyl-CoA; palmitoyl-CoA; hydron; water; phosphate; PA(16:0/16:1(9Z)); CL(12:0/12:0/12:0/26:0); 1-MLCL(0:0/12:0/12:0/26:0); 2-MLCL(12:0/12:0/26:0/0:0); CDP-DG(12:0/12:0); CDP-DG(12:0/26:0); PA(12:0/12:0); PG(12:0/12:0); Glycerone phosphate; PGP(12:0/12:0)

Reactions of these enzymes among the pathway's metabolites:
1. PA(12:0/12:0) + Hydrogen Ion + Cytidine triphosphate => Pyrophosphate + CDP-DG(12:0/12:0); enzyme: Phosphatidate cytidylyltransferase (CDS1), Phosphatidate cytidylyltransferase, mitochondrial (TAM41)
2. CDP-DG(12:0/12:0) + Glycerol 3-phosphate => PGP(12:0/12:0) + Hydrogen Ion + Cytidine monophosphate; enzyme: CDP-diacylglycerol--glycerol-3-phosphate 3-phosphatidyltransferase (PGS1)
3. PGP(12:0/12:0) + Water => Phosphate + PG(12:0/12:0); enzyme: Phosphatidylglycerophosphatase GEP4, mitochondrial (GEP4)
4. PG(12:0/12:0) + CDP-DG(12:0/26:0) => Cytidine monophosphate + Hydrogen Ion + CL(12:0/12:0/12:0/26:0); enzyme: Cardiolipin synthase (CRD1)
5. CL(12:0/12:0/12:0/26:0) => 1-MLCL(0:0/12:0/12:0/26:0); enzyme: Cld1p (N1P9W4)
6. 2-MLCL(12:0/12:0/26:0/0:0) => CL(12:0/12:0/12:0/26:0); enzyme: Taz1p (N1NWI7)